Pathway: Sulfur cycle - Sulfurospirillum halorespirans
KEGG pathway shal01320
Organism: Sulfurospirillum halorespirans (Prokaryotes > Bacteria > Campylobacterota > Sulfurospirillum)
Derived from the reference map by orthology, which does not show that the pathway is active here.
Class: Pathway map

[Assimilatory sulfate reduction, sulfate => H2S (module M00176, partly present)]
Step 1: Sulfate => Adenylyl sulfate. ATP + Sulfate <=> Diphosphate + Adenylyl sulfate (R00529, EC 2.7.7.4). Catalysed by sulfate adenylyltransferase subunit 1: SHALO_2853; sulfate adenylyltransferase subunit 2: SHALO_2852; sulfate adenylyltransferase: SHALO_2154.
Step 2: Adenylyl sulfate => 3'-Phosphoadenylyl sulfate. Reaction R00509. No gene is listed for this step.
Step 3: 3'-Phosphoadenylyl sulfate => Sulfite. Thioredoxin + 3'-Phosphoadenylyl sulfate <=> Thioredoxin disulfide + Sulfite + Adenosine 3',5'-bisphosphate (R02021, EC 1.8.4.8). Catalysed by phosphoadenosine phosphosulfate reductase: SHALO_2851.
Step 4: Sulfite => Hydrogen sulfide. Hydrogen sulfide + 6 Oxidized ferredoxin + 3 H2O <=> Sulfite + 6 Reduced ferredoxin + 6 H+ (R00859, EC 1.8.7.1). Catalysed by sulfite reductase (ferredoxin): SHALO_2857.

[Further reactions]
* Thiosulfate => Tetrathionate. 2 Thiosulfate + 2 Ferricytochrome c <=> Tetrathionate + 2 Ferrocytochrome c (R00029, EC 1.8.2.2). Catalysed by thiosulfate dehydrogenase: SHALO_0303.
* Thiosulfate => Sulfate. Thiosulfate + 5 H2O + 8 Ferricytochrome c <=> 2 Sulfate + 8 Ferrocytochrome c + 10 H+ (R10151). Catalysed by L-cysteine S-thiosulfotransferase: SHALO_2477; L-cysteine S-thiosulfotransferase: SHALO_2480; S-sulfosulfanyl-L-cysteine sulfohydrolase: SHALO_2475; sulfane dehydrogenase subunit SoxC: SHALO_2482; sulfur-oxidizing protein SoxY: SHALO_2479; sulfur-oxidizing protein SoxZ: SHALO_2478; S-disulfanyl-L-cysteine oxidoreductase SoxD: SHALO_2481.
* Hydrogen sulfide => L-Cysteine. O-Acetyl-L-serine + Hydrogen sulfide <=> L-Cysteine + Acetate (R00897, EC 2.5.1.47). Catalysed by cysteine synthase: SHALO_1686.
* Links Tetrathionate and Thiosulfate. Tetrathionate + 2 e- <=> 2 Thiosulfate (R10150). Catalysed by tetrathionate reductase subunit A: SHALO_2291; tetrathionate reductase subunit B: SHALO_2293; tetrathionate reductase subunit C: SHALO_2292.

[Modules complete in this genome]
* Cysteine biosynthesis, serine => cysteine (M00021)
* Sulfur oxidation, SOX system, thiosulfate => sulfate (M00595)
